EMBL GEMs Actinomyces gerencseriae DSM 6844: Transport, extracellular
Organism: Actinomyces gerencseriae DSM 6844
40 reactions and 24 genes.
The model file names no subsystems; reactions are grouped by the subsystem or pathway that their identifiers have in BiGG, VMH, KEGG or MetaCyc, so a group may be only a fragment of its pathway.

1. Acetaldehyde reversible transport
   Acetaldehyde [extracellular space] ⇌ Acetaldehyde [cytosol]
   Genes: none (spontaneous)

2. 2 oxoglutarate reversible transport via symport
   2-Oxoglutarate [extracellular space] + H+ [extracellular space] ⇌ 2-Oxoglutarate [cytosol] + H+ [cytosol]
   Genes: WP_034494690.1

3. L alanine reversible transport via proton symport
   L-Alanine [extracellular space] + H+ [extracellular space] ⇌ L-Alanine [cytosol] + H+ [cytosol]
   Genes: WP_026406839.1 or WP_026408288.1 or WP_051268594.1

4. L-asparate transport via proton symport (3 H)
   L-Aspartate [extracellular space] + 3 H+ [extracellular space] → L-Aspartate [cytosol] + 3 H+ [cytosol]
   Genes: WP_026407026.1

5. Butyrate transport via proton symport, reversible
   Butyrate (n-C4:0) [extracellular space] + H+ [extracellular space] ⇌ Butyrate (n-C4:0) [cytosol] + H+ [cytosol]

6. Choline transport via proton symport
   Choline [extracellular space] + H+ [extracellular space] ⇌ Choline [cytosol] + H+ [cytosol]
   Genes: WP_026407701.1

7. CO2 transporter via diffusion
   CO2 [extracellular space] ⇌ CO2 [cytosol]
   Genes: none (spontaneous)

8. Cytidine transport in via sodium symport
   Cytidine [extracellular space] + Sodium [extracellular space] → Cytidine [cytosol] + Sodium [cytosol]
   Genes: WP_026407345.1

9. Deoxyadenosine transport in via proton symport
   Deoxyadenosine [extracellular space] + H+ [extracellular space] → Deoxyadenosine [cytosol] + H+ [cytosol]
   Genes: WP_026407676.1

10. D lactate transport via proton symport
   H+ [extracellular space] + D-Lactate [extracellular space] ⇌ H+ [cytosol] + D-Lactate [cytosol]
   Genes: WP_026407439.1

11. Deoxyribose transport via ABC system
   ATP [cytosol] + H2O [cytosol] + Deoxyribose [extracellular space] → ADP [cytosol] + H+ [cytosol] + Phosphate [cytosol] + Deoxyribose [cytosol]

12. L-fucose transport via proton symport
   L-Fucose [extracellular space] + H+ [extracellular space] ⇌ L-Fucose [cytosol] + H+ [cytosol]
   Genes: WP_026406367.1

13. Fumarate transport via proton symport (3 H)
   Fumarate [extracellular space] + 3 H+ [extracellular space] → Fumarate [cytosol] + 3 H+ [cytosol]
   Genes: WP_026407026.1

14. Glycolate transport via proton symport, reversible
   Glycolate [extracellular space] + H+ [extracellular space] ⇌ Glycolate [cytosol] + H+ [cytosol]
   Genes: WP_026407439.1

15. Glycine reversible transport via proton symport
   Glycine [extracellular space] + H+ [extracellular space] ⇌ Glycine [cytosol] + H+ [cytosol]
   Genes: WP_026406839.1 or WP_026408288.1

16. Guanosine transport in via proton symport
   Guanosine [extracellular space] + H+ [extracellular space] → Guanosine [cytosol] + H+ [cytosol]
   Genes: WP_026407676.1

17. Guanine reversible transport via proton symport
   Guanine [extracellular space] + H+ [extracellular space] → Guanine [cytosol] + H+ [cytosol]
   Genes: WP_026408432.1

18. H2O transport via diffusion
   H2O [extracellular space] ⇌ H2O [cytosol]
   Genes: none (spontaneous)

19. H2St
   Hydrogen sulfide [extracellular space] ⇌ Hydrogen sulfide [cytosol]
   Genes: none (spontaneous)

20. Hypoxanthine reversible transport via proton symport
   H+ [extracellular space] + Hypoxanthine [extracellular space] → H+ [cytosol] + Hypoxanthine [cytosol]
   Genes: WP_026408432.1

21. Potassium reversible transport  via proton symport
   H+ [extracellular space] + Potassium [extracellular space] → H+ [cytosol] + Potassium [cytosol]
   Genes: WP_026406730.1 and WP_084436253.1

22. L lactate reversible transport via proton symport
   H+ [extracellular space] + L-Lactate [extracellular space] ⇌ H+ [cytosol] + L-Lactate [cytosol]
   Genes: WP_026407439.1

23. L lysine reversible transport via proton symport
   H+ [extracellular space] + L-Lysine [extracellular space] → H+ [cytosol] + L-Lysine [cytosol]
   Genes: WP_026407093.1

24. Malate transport via proton symport (3 H)
   3 H+ [extracellular space] + L-Malate [extracellular space] → 3 H+ [cytosol] + L-Malate [cytosol]
   Genes: WP_026407026.1

25. Maltotetraose transport via ABC system, EC 3.6.3
   ATP [cytosol] + H2O [cytosol] + Maltotetraose [extracellular space] → ADP [cytosol] + H+ [cytosol] + Maltotetraose [cytosol] + Phosphate [cytosol]
   Genes: WP_026407524.1 and WP_026407525.1 and WP_026407526.1

26. D mannose transport in via proton symport
   H+ [extracellular space] + D-Mannose [extracellular space] → H+ [cytosol] + D-Mannose [cytosol]
   Genes: WP_051268966.1

27. Methanol diffusion
   Methanol [extracellular space] ⇌ Methanol [cytosol]

28. Sodium proton antiporter  HNA is 11
   Sodium [cytosol] + H+ [extracellular space] → H+ [cytosol] + Sodium [extracellular space]
   Genes: WP_026406577.1 or WP_026407318.1 or WP_026407587.1

29. Ammonia reversible transport
   Ammonium [extracellular space] ⇌ Ammonium [cytosol]
   Genes: none (spontaneous)

30. Nmntp
   H+ [extracellular space] + NMN [extracellular space] → H+ [cytosol] + NMN [cytosol]

31. O2 transport  diffusion
   O2 [extracellular space] ⇌ O2 [cytosol]
   Genes: none (spontaneous)

32. L proline reversible transport via proton symport
   H+ [extracellular space] + L-Proline [extracellular space] ⇌ H+ [cytosol] + L-Proline [cytosol]
   Genes: WP_026406987.1 or WP_026407147.1

33. Na+/Proline-L symporter
   Sodium [extracellular space] + L-Proline [extracellular space] → Sodium [cytosol] + L-Proline [cytosol]
   Genes: WP_026406987.1

34. Putrescine transport in via proton symport, reversible
   H+ [extracellular space] + Putrescine [extracellular space] → H+ [cytosol] + Putrescine [cytosol]

35. Spermidine transport out via proton antiport
   Spermidine [cytosol] + H+ [extracellular space] → H+ [cytosol] + Spermidine [extracellular space]
   Genes: WP_051268999.1

36. Succintate transport via proton symport (3 H)
   3 H+ [extracellular space] + Succinate [extracellular space] → 3 H+ [cytosol] + Succinate [cytosol]
   Genes: WP_026407026.1

37. Thymidine transport in via sodium symport
   Sodium [extracellular space] + Thymidine [extracellular space] → Sodium [cytosol] + Thymidine [cytosol]
   Genes: WP_026407345.1

38. Uridine transport in via sodium symport
   Sodium [extracellular space] + Uridine [extracellular space] → Sodium [cytosol] + Uridine [cytosol]
   Genes: WP_026407345.1

39. Xanthine reversible transport
   Xanthine [extracellular space] ⇌ Xanthine [cytosol]

40. Xanthosine transport in via proton symport
   H+ [extracellular space] + Xanthosine [extracellular space] ⇌ H+ [cytosol] + Xanthosine [cytosol]
   Genes: WP_026407676.1

Genes: WP_034494690.1, WP_026406839.1, WP_026408288.1, WP_051268594.1, WP_026407026.1, WP_026407701.1, WP_026407345.1, WP_026407676.1, WP_026407439.1, WP_026406367.1, WP_026408432.1, WP_026406730.1, WP_084436253.1, WP_026407093.1, WP_026407524.1, WP_026407525.1, WP_026407526.1, WP_051268966.1, WP_026406577.1, WP_026407318.1, WP_026407587.1, WP_026406987.1, WP_026407147.1, WP_051268999.1